A KEGG organism pathway
Organism: Pseudomonas ogarae F113 (Prokaryotes > Bacteria > other Gammaproteobacteria > Pseudomonas)
The steps and any description are KEGG's general ones. This genome's genes are matched to them by orthology.

Genes
nth (PSF113_4559): Nth [K10773; EC 3.2.2.-, 4.2.99.18]
PSF113_1400: Uracil-DNA glycosylase, family 1 [K03648; EC 3.2.2.27]
mutY (PSF113_0341): MutY [K03575; EC 3.2.2.31]
PSF113_5163: DNA-3-methyladenine glycosylase II [K03652; EC 3.2.2.21]
mutM (PSF113_5571): MutM [K10563; EC 3.2.2.23, 4.2.99.18]
tag (PSF113_0012): Tag [K01246; EC 3.2.2.20]
PSF113_1986: Exodeoxyribonuclease III [K01142; EC 3.1.11.2]
PSF113_3938: Exodeoxyribonuclease III [K01142; EC 3.1.11.2]
crc (PSF113_5765): Crc [K01142; EC 3.1.11.2]
polA (PSF113_0036): PolA [K02335; EC 2.7.7.7]
recJ (PSF113_1070): RecJ [K07462; EC 3.1.-.-]
PSF113_4026: nad-dependent dna ligase [K01972; EC 6.5.1.2]
ligB (PSF113_5491): LigB [K01972; EC 6.5.1.2]

Name of this pathway: Base excision repair - Pseudomonas ogarae F113
KEGG pathway pfe03410
Class: Genetic Information Processing > Replication and repair
